AGORA2 Helicobacter pylori GAM265BSii: Pyruvate metabolism
Organism: Helicobacter pylori GAM265BSii
9 reactions and 17 genes.
Reactions are grouped by the subsystem they have in other AGORA2 strains.

reaction | equation | compartment | EC | gene rule | PMID
AACGLYDH: aldehyde dehydrogenase (aminoacetaldehyde, nad[c]) | Aminoacetaldehyde + Water + Nicotinamide adenine dinucleotide <=> Glycine + 2 proton + Nicotinamide adenine dinucleotide - reduced | cytoplasm | 1.2.1.3 | WP_001957818.1 | -
ACCOACL: Acetyl-CoA:carbon-dioxide ligase (ADP-forming) | Acetyl-CoA + Carboxybiotin-carboxyl-carrier protein => Holocarboxylase (biotin covalent bound to Lys residue of apoC) + Malonyl-CoA | cytoplasm | 6.4.1.2 | HMPREF1421_RS09220 and HMPREF1421_RS08770 | -
ACKr: acetate kinase | Acetate + ATP <=> Acetyl phosphate + ADP | cytoplasm | 2.7.2.1 | HMPREF1421_RS05830 or WP_025452770.1 | -
PTAr: phosphotransacetylase | Acetyl-CoA + hydrogenphosphate <=> Acetyl phosphate + Coenzyme A | cytoplasm | 2.3.1.8 | WP_025452771.1 or HMPREF1421_RS05835 | -
ACOAH: Acyl-CoA hydrolase | Acyl coenzyme A + Water <=> R total + Coenzyme A + 2 proton | cytoplasm | - | HMPREF1421_RS08310 | -
ACTNR: (R)-Acetoin racemase | (R)-Acetoin <=> (S)-Acetoin | cytoplasm | - | HMPREF1421_RS09965 or WP_000861431.1 | -
AHGDH: (S)-alpha-hydroxyglutarate dehydrogenase | Nicotinamide adenine dinucleotide + (S)-2-Hydroxyglutarate <=> 2-Oxoglutarate + proton + Nicotinamide adenine dinucleotide - reduced | cytoplasm | - | WP_001958181.1 | -
ALCD19: alcohol dehydrogenase (glycerol) | D-Glyceraldehyde + proton + Nicotinamide adenine dinucleotide - reduced <=> Glycerol + Nicotinamide adenine dinucleotide | cytoplasm | 1.1.1.1 | HMPREF1421_RS03360 or HMPREF1421_RS10020 | -
POR4: Pyruvate-flavodoxin oxidoreductase (EC 1.2.7.-) | Acetyl-CoA + Carbon dioxide + Reduced ferredoxin <=> Coenzyme A + Oxidized ferredoxin + proton + Pyruvate | cytoplasm | 1.2.7.1 | HMPREF1421_RS09365 or HMPREF1421_RS09380 or HMPREF1421_RS09375 or HMPREF1421_RS09370 | -

Genes: WP_001957818.1, HMPREF1421_RS09220, HMPREF1421_RS08770, HMPREF1421_RS05830, WP_025452770.1, HMPREF1421_RS08310, HMPREF1421_RS09965, WP_000861431.1, WP_001958181.1, HMPREF1421_RS03360, HMPREF1421_RS10020, HMPREF1421_RS09365, HMPREF1421_RS09380, HMPREF1421_RS09375, HMPREF1421_RS09370, WP_025452771.1, HMPREF1421_RS05835